One subsystem of AGORA 1.03 Enterobacter aerogenes KCTC 2190, a genome-scale metabolic model of Enterobacter aerogenes KCTC 2190: 24 reactions and 18 genes.

1. Carbamoyl-Phosphate Synthase (Glutamine-Hydrolysing), EC 6.3.5.5
   2 ATP + L-glutamine + Water + Bicarbonate → 2 ADP + Carbamoyl phosphate + L-glutamate(1-) + 2 proton + hydrogenphosphate  (cytosol)
   Genes: 1028307.3.peg.2189 or 1028307.3.peg.2190

2. aspartate carbamoyltransferase, EC 2.1.3.2
   L-aspartate(1-) + Carbamoyl phosphate → N-Carbamoyl-L-aspartate + proton + hydrogenphosphate  (cytosol)
   Genes: 1028307.3.peg.1933

3. Dihydroorotase, EC 3.5.2.3
   (S)-dihydroorotate + Water ⇌ N-Carbamoyl-L-aspartate + proton  (cytosol)
   Genes: 1028307.3.peg.3257

4. CTP Synthase (Glutamine), EC 6.3.4.2
   ATP + L-glutamine + Water + UTP → ADP + CTP + L-glutamate(1-) + 2 proton + hydrogenphosphate  (cytosol)
   Genes: 1028307.3.peg.384

5. dihydoorotic acid dehydrogenase (quinone8)
   (S)-dihydroorotate + Ubiquinone-8 → Orotate + Ubiquinol-8  (cytosol)
   Genes: 1028307.3.peg.3055

6. Orotidine-5-phosphate pyrophosphate phosphoribosyltransferase
   Orotate + 5-Phospho-alpha-D-ribose 1-diphosphate → Orotidine 5-phosphate + Diphosphate  (cytosol)
   Genes: 1028307.3.peg.1277

7. Orotidine-5-Phosphate Decarboxylase, EC 4.1.1.23
   proton + Orotidine 5-phosphate → carbon dioxide + UMP  (cytosol)
   Genes: 1028307.3.peg.4241

8. dihydroorotic acid (menaquinone-8)
   (S)-dihydroorotate + Menaquinone 8 → Menaquinol 8 + Orotate  (cytosol)
   Genes: 1028307.3.peg.3055

9. thymidine kinase GTPThymidine
   GTP + Thymidine → dTMP + GDP + proton  (cytosol)

10. Uridine Kinase (ATP:Uridine), EC 2.7.1.213, 2.7.1.48
   ATP + Uridine → ADP + proton + UMP  (cytosol)
   Genes: g.55.peg.4555

11. cytidine kinase (dCTP:Cytidine)
   Cytidine + dCTP → CMP + dCDP + proton  (cytosol)
   Genes: g.55.peg.4555

12. cytidine kinase (dUTP:Cytidine)
   Cytidine + dUTP → CMP + dUDP + proton  (cytosol)
   Genes: g.55.peg.4555

13. cytidine kinase (dATP:Cytidine)
   Cytidine + dATP → CMP + dADP + proton  (cytosol)
   Genes: g.55.peg.4555

14. cytidine kinase (dGTP:Cytidine)
   Cytidine + dGTP → CMP + dGDP + proton  (cytosol)
   Genes: g.55.peg.4555

15. cytidine kinase (dTTP:Cytidine)
   Cytidine + dTTP → CMP + dTDP + proton  (cytosol)
   Genes: g.55.peg.4555

16. uridine kinase (GTP:Uridine), EC 2.7.1.48
   GTP + Uridine → GDP + proton + UMP  (cytosol)
   Genes: g.55.peg.4555

17. Urik3, EC 2.7.1.48
   ITP(3-) + Uridine → proton + IDP(3-) + UMP  (cytosol)
   Genes: g.55.peg.4555

18. uridine kinase (UTP:Uridine)
   Uridine + UTP → proton + UDP + UMP  (cytosol)
   Genes: g.55.peg.4555

19. uridine kinase (dCTP:Uridine)
   dCTP + Uridine → dCDP + proton + UMP  (cytosol)
   Genes: g.55.peg.4555

20. uridine kinase (dUTP:Uridine)
   dUTP + Uridine → dUDP + proton + UMP  (cytosol)
   Genes: g.55.peg.4555

21. uridine kinase (dATP:Uridine)
   dATP + Uridine → dADP + proton + UMP  (cytosol)
   Genes: g.55.peg.4555

22. uridine kinase (dGTP:Uridine)
   dGTP + Uridine → dGDP + proton + UMP  (cytosol)
   Genes: g.55.peg.4555

23. uridine kinase (dTTP:Uridine)
   dTTP + Uridine → dTDP + proton + UMP  (cytosol)
   Genes: g.55.peg.4555

24. yUMP synthetase
   alpha-D-Ribose 5-phosphate + uracil ⇌ Water + Pseudouridine 5-phosphate  (cytosol)
   Genes: (g.55.peg.4715 and g.55.peg.4637) or (g.55.peg.2745 and g.55.peg.2318 and g.55.peg.4902 and g.55.peg.1933 and (g.55.peg.1977 or g.55.peg.3841) and g.55.peg.3642)

Subsystem: Pyrimidine synthesis